Cardiolipin Biosynthesis CL(16:0/16:1(9Z)/18:1(9Z)/20:1(11Z)) (SMP0011714, PW012572)

Organism: Saccharomyces cerevisiae
Category: Metabolic

Description:
The biosynthesis of cardiolipin (CL) begins in the endoplasmic reticulum. Glycerone phosphate interacts with an NADPH resulting in the release of NADP and glycerol 3-phosphate. Glycerol 3-phosphate reacts with glycerol-3-phosphate O-acyltransferase resulting in the release of 1-acyl-sn-glycerol 3-phosphate (lysophosphatidic acid or LysoPA). The resulting compound reacts with an acyl-CoA via lysophosphatidate acyltransferase, resulting in the release of a phosphatidic acid (PA or 1,2-diacyl-sn-glycerol 3-phosphate). Phosphatidic acid is transported to the mitochondrial outer membrane. Once in, it gets transported into the mitochondrial inner membrane. The phosphatidic acid reacts with cytidine triphosphate through a phosphatidate cytidyltransferase resulting in the release of a CDP-diacylglycerol (CDP-DG). The resulting compound reacts with a glycerol 3-phosphate through a CDP-diacylglycerol-glycerol-3-phosphate 3-phosphatidyltransferase resulting in the release of cytidine monophosphate and phosphatidylglycerophosphate (PGP). PGP reacts with phosphatidylglycerophosphatase GEP4 resulting in the release of phosphatidylglycerol (PG). PG reacts with a CDP-DG through a cardiolipin synthase resulting in the release of CL and cytidine monophosphate. Cardiolipin remodelling begins with the removal of an acyl chain to form 1-monolysocardiolipin (1-MLCL) via the lipase Cld1p. This is followed by the enzyme Taz1p transferring an acyl chain from a phospholipid (e.g. phosphatidylcholine) to reform cardiolipin.

Reactions:
1. Hydrogen Ion + Glycerone phosphate + NADPH => NADP + Glycerol 3-phosphate
2. (2E)-Hexadecenoyl-CoA + Glycerol 3-phosphate => Coenzyme A + 1-palmitoylglycerol 3-phosphate; enzyme: Glycerol-3-phosphate O-acyltransferase (GPT2, SCT1)
3. Palmityl-CoA + 1-palmitoylglycerol 3-phosphate => Coenzyme A + PA(16:0/16:1(9Z)); enzyme: oleoyl-CoA: lysophosphatidate acyltransferase (LOA1, ALE1, TGL4, SLC1, TGL5)
4. Transport: PA(16:0/16:1(9Z)) [Mitochondrial Outer Membrane] => PA(16:0/16:1(9Z)) [Inner Membrane]; transporter: Ups1/Mdm35p heterodimer (UPS1, MDM35)
5. Transport: PA(16:0/16:1(9Z)) [Endoplasmic Reticulum] => PA(16:0/16:1(9Z)) [Mitochondrial Outer Membrane]; transporter: ERMES COMPLEX (MMM1, MDM12, MDM10, MDM34)
6. PA(16:0/16:1(9Z)) + Cytidine triphosphate + Hydrogen Ion => CDP-DG(16:0/16:1(9Z)) + Pyrophosphate; enzyme: Phosphatidate cytidylyltransferase (CDS1, TAM41); EC 2.7.7.41
7. CDP-DG(16:0/16:1(9Z)) + Glycerol 3-phosphate => PGP(16:0/16:1(9Z)) + Cytidine monophosphate + Hydrogen Ion; enzyme: CDP-diacylglycerol--glycerol-3-phosphate 3-phosphatidyltransferase (PGS1); EC 2.7.8.5
8. PGP(16:0/16:1(9Z)) + Water => PG(16:0/16:1(9Z)) + Phosphate; enzyme: Phosphatidylglycerophosphatase GEP4, mitochondrial (GEP4); EC 3.1.3.27
9. PG(16:0/16:1(9Z)) + CDP-DG(18:1(9Z)/20:1(11Z)) => Cytidine monophosphate + Hydrogen Ion + CL(16:0/16:1(9Z)/18:1(9Z)/20:1(11Z)); enzyme: Cardiolipin synthase (CMP-forming) (CRD1); EC 2.7.8.41
10. CL(16:0/16:1(9Z)/18:1(9Z)/20:1(11Z)) => CL(16:0/16:1(9Z)/18:1(9Z)/20:1(11Z)) (the change is not specified)
11. CL(16:0/16:1(9Z)/18:1(9Z)/20:1(11Z)) => 1-MLCL(0:0/16:0/16:0/16:0); enzyme: lipase Cldp1 (CENPK1137D_3078)
12. 1-MLCL(0:0/16:0/16:0/16:0) => 2-MLCL(16:0/16:0/16:0/0:0)
13. 2-MLCL(16:0/16:0/16:0/0:0) => 2-MLCL(16:0/16:0/16:0/0:0) (the change is not specified)
14. 2-MLCL(16:0/16:0/16:0/0:0) => CL(16:0/16:1(9Z)/18:1(9Z)/20:1(11Z)); enzyme: transacylase Taz1p (CENPK1137D_1833)

Proteins:
Glycerol-3-phosphate O-acyltransferase 2 (GPT2, P36148); Glycerol-3-phosphate O-acyltransferase 1 (SCT1, P32784); acyl-CoA:lyso-phospholipid acyltransferase (ALE1, Q08548); Probable 1-acyl-sn-glycerol-3-phosphate acyltransferase (SLC1, P33333); Lipase 4 (TGL4, P36165); Lysophosphatidic acid:oleoyl-CoA acyltransferase 1 (LOA1, Q06508); Lipase 5 (TGL5, Q12043); CDP-diacylglycerol--glycerol-3-phosphate 3-phosphatidyltransferase (PGS1, P25578); Phosphatidate cytidylyltransferase, mitochondrial (TAM41, P53230); Phosphatidylglycerophosphatase GEP4, mitochondrial (GEP4, P38812); Protein UPS1, mitochondrial (UPS1, Q05776); Mitochondrial distribution and morphology protein 34 (MDM34, P53083); Phosphatidate cytidylyltransferase (CDS1, P38221); Mitochondrial distribution and morphology protein 35 (MDM35, O60200); Maintenance of mitochondrial morphology protein 1 (MMM1, P41800); Mitochondrial distribution and morphology protein 10 (MDM10, P18409); Mitochondrial distribution and morphology protein 12 (MDM12, Q92328); Cardiolipin synthase (CMP-forming) (CRD1, Q07560); lipase Cldp1 (CENPK1137D_3078, N1P9W4); transacylase Taz1p (CENPK1137D_1833, N1NWI7)

Metabolites:
(2E)-Hexadecenoyl-CoA; 1-MLCL(0:0/16:0/16:0/16:0); 1-palmitoylglycerol 3-phosphate; 2-MLCL(16:0/16:0/16:0/0:0); CDP-DG(16:0/16:1(9Z)); CDP-DG(18:1(9Z)/20:1(11Z)); CL(16:0/16:1(9Z)/18:1(9Z)/20:1(11Z)); Coenzyme A; Cytidine monophosphate; Cytidine triphosphate; Glycerol 3-phosphate; Glycerone phosphate; Hydrogen Ion; NADP; NADPH; PA(16:0/16:1(9Z)); PG(16:0/16:1(9Z)); PGP(16:0/16:1(9Z)); Palmityl-CoA; Phosphate; Pyrophosphate; Water

References:
PMID 24184646